Pathway: 2-Oxocarboxylic acid metabolism - Thermochaetoides thermophila
KEGG pathway cthr01210
Organism: Thermochaetoides thermophila (Eukaryotes > Fungi > Ascomycetes > Sordariomycetes)
The steps and any description are KEGG's general ones. This genome's genes are matched to them by orthology.
Class: Pathway map

2-Oxocarboxylic acids, also called 2-oxo acids and alpha-keto acids, are the most elementary set of metabolites that includes pyruvate (2-oxopropanoate), 2-oxobutanoate, oxaloacetate (2-oxosuccinate) and 2-oxoglutarate. This diagram illustrates the architecture of chain extension and modification reaction modules for 2-oxocarboxylic acids. The chain extension module RM001 is a tricarboxylic pathway where acetyl-CoA derived carbon is used to extend the chain length by one. The chain modification modules RM002 (including RM032) and RM033, together with a reductive amination step (RC00006 or RC00036), generate basic and branched-chain amino acids, respectively. The modification module RM030 is used in the biosynthesis of glucosinolates, a class of plant secondary metabolites, for conversion to oxime followed by addition of thio-glucose moiety. Furthermore, the chain extension from 2-oxoadipate to 2-oxosuberate is followed by coenzyme B biosynthesis in methonogenic archaea.

## Valine/isoleucine biosynthesis, pyruvate => valine / 2-oxobutanoate => isoleucine (module M00019, complete in this genome)
(1) Pyruvate => (S)-2-Acetolactate. (S)-2-Acetolactate + CO2 <=> 2 Pyruvate (R00226, EC 2.2.1.6). Catalysed by acetolactate synthase I/II/III large subunit: CTHT_0031330; acetolactate synthase I/III small subunit: CTHT_0008710.
(2) (S)-2-Acetolactate <=> 3-Hydroxy-3-methyl-2-oxobutanoic acid (R05071, EC 1.1.1.86). Catalysed by ketol-acid reductoisomerase: CTHT_0051680.
(3) 3-Hydroxy-3-methyl-2-oxobutanoic acid => (R)-2,3-Dihydroxy-3-methylbutanoate. (R)-2,3-Dihydroxy-3-methylbutanoate + NADP+ <=> 3-Hydroxy-3-methyl-2-oxobutanoic acid + NADPH + H+ (R04440, EC 1.1.1.86). Catalysed by ketol-acid reductoisomerase: CTHT_0051680.
* Alternative to steps 2-3: (S)-2-Acetolactate => (R)-2,3-Dihydroxy-3-methylbutanoate. (R)-2,3-Dihydroxy-3-methylbutanoate + NADP+ <=> (S)-2-Acetolactate + NADPH + H+ (R04439, EC 1.1.1.86). Catalysed by ketol-acid reductoisomerase: CTHT_0051680.
(4) (R)-2,3-Dihydroxy-3-methylbutanoate => 3-Methyl-2-oxobutanoic acid. (R)-2,3-Dihydroxy-3-methylbutanoate <=> 3-Methyl-2-oxobutanoic acid + H2O (R04441, EC 4.2.1.9). Catalysed by dihydroxy-acid dehydratase: CTHT_0068400, CTHT_0072480.
(5) 3-Methyl-2-oxobutanoic acid <=> L-Valine. L-Valine + 2-Oxoglutarate <=> 3-Methyl-2-oxobutanoic acid + L-Glutamate (R01214, EC 2.6.1.42). Catalysed by branched-chain amino acid aminotransferase: CTHT_0042870, CTHT_0055720, CTHT_0062930.
(6) New starting compound: 2-Oxobutanoate => (S)-2-Aceto-2-hydroxybutanoate. Pyruvate + 2-Oxobutanoate <=> (S)-2-Aceto-2-hydroxybutanoate + CO2 (R08648, EC 2.2.1.6). Catalysed by acetolactate synthase I/II/III large subunit: CTHT_0031330; acetolactate synthase I/III small subunit: CTHT_0008710.
(7) (S)-2-Aceto-2-hydroxybutanoate <=> (R)-3-Hydroxy-3-methyl-2-oxopentanoate (R05069, EC 1.1.1.86). Catalysed by ketol-acid reductoisomerase: CTHT_0051680.
(8) (R)-3-Hydroxy-3-methyl-2-oxopentanoate => (R)-2,3-Dihydroxy-3-methylpentanoate. (R)-2,3-Dihydroxy-3-methylpentanoate + NADP+ <=> (R)-3-Hydroxy-3-methyl-2-oxopentanoate + NADPH + H+ (R05068, EC 1.1.1.86). Catalysed by ketol-acid reductoisomerase: CTHT_0051680.
(9) (R)-2,3-Dihydroxy-3-methylpentanoate => (S)-3-Methyl-2-oxopentanoic acid. (R)-2,3-Dihydroxy-3-methylpentanoate <=> (S)-3-Methyl-2-oxopentanoic acid + H2O (R05070, EC 4.2.1.9). Catalysed by dihydroxy-acid dehydratase: CTHT_0068400, CTHT_0072480.
(10) (S)-3-Methyl-2-oxopentanoic acid <=> L-Isoleucine. L-Isoleucine + 2-Oxoglutarate <=> (S)-3-Methyl-2-oxopentanoic acid + L-Glutamate (R02199, EC 2.6.1.42). Catalysed by branched-chain amino acid aminotransferase: CTHT_0042870, CTHT_0055720, CTHT_0062930.

## Citrate cycle, first carbon oxidation, oxaloacetate => 2-oxoglutarate (module M00010, complete in this genome)
(1) Oxaloacetate + Acetyl-CoA => Citrate. Citrate + CoA <=> Acetyl-CoA + H2O + Oxaloacetate (R00351, EC 2.3.3.1). Catalysed by citrate synthase: CTHT_0008530, CTHT_0010810.
(2) Citrate => Isocitrate. Citrate <=> cis-Aconitate + H2O (R01325, EC 4.2.1.3). Catalysed by aconitate hydratase: CTHT_0048840. Then: Isocitrate <=> cis-Aconitate + H2O (R01900, EC 4.2.1.3). Catalysed by aconitate hydratase: CTHT_0048840. Alternatively: Citrate <=> Isocitrate (R01324, EC 4.2.1.3). Catalysed by aconitate hydratase: CTHT_0048840.
(3) Isocitrate => 2-Oxoglutarate. Isocitrate + NADP+ <=> Oxalosuccinate + NADPH + H+ (R01899, EC 1.1.1.42). Catalysed by isocitrate dehydrogenase: CTHT_0046180. Then: Oxalosuccinate <=> 2-Oxoglutarate + CO2 (R00268, EC 1.1.1.42). Catalysed by isocitrate dehydrogenase: CTHT_0046180. Alternatively: Isocitrate + NADP+ <=> 2-Oxoglutarate + CO2 + NADPH + H+ (R00267, EC 1.1.1.42). Catalysed by isocitrate dehydrogenase: CTHT_0046180. Alternatively: Isocitrate + NAD+ <=> 2-Oxoglutarate + CO2 + NADH + H+ (R00709, EC 1.1.1.41). Catalysed by isocitrate dehydrogenase (NAD+): CTHT_0033640, CTHT_0055800.

## Ornithine biosynthesis, glutamate => ornithine (module M00028, complete in this genome)
(1) L-Glutamate => N-Acetyl-L-glutamate. Acetyl-CoA + L-Glutamate <=> CoA + N-Acetyl-L-glutamate (R00259, EC 2.3.1.1). Catalysed by amino-acid N-acetyltransferase: CTHT_0032970; glutamate N-acetyltransferase / amino-acid N-acetyltransferase: CTHT_0066530.
(2) N-Acetyl-L-glutamate => N-Acetyl-L-glutamate 5-phosphate. ATP + N-Acetyl-L-glutamate <=> ADP + N-Acetyl-L-glutamate 5-phosphate (R02649, EC 2.7.2.8). Catalysed by N-acetyl-gamma-glutamyl-phosphate reductase / acetylglutamate kinase: CTHT_0014810.
(3) N-Acetyl-L-glutamate 5-phosphate => N-Acetyl-L-glutamate 5-semialdehyde. N-Acetyl-L-glutamate 5-semialdehyde + Orthophosphate + NADP+ <=> N-Acetyl-L-glutamate 5-phosphate + NADPH + H+ (R03443, EC 1.2.1.38). Catalysed by N-acetyl-gamma-glutamyl-phosphate reductase / acetylglutamate kinase: CTHT_0014810.
(4) N-Acetyl-L-glutamate 5-semialdehyde => N-Acetylornithine. N-Acetylornithine + 2-Oxoglutarate <=> N-Acetyl-L-glutamate 5-semialdehyde + L-Glutamate (R02283, EC 2.6.1.11). Catalysed by acetylornithine aminotransferase: CTHT_0015760.
(5) N-Acetylornithine => L-Ornithine. N-Acetylornithine + L-Glutamate <=> L-Ornithine + N-Acetyl-L-glutamate (R02282, EC 2.3.1.35). Catalysed by glutamate N-acetyltransferase / amino-acid N-acetyltransferase: CTHT_0066530.

## Lysine biosynthesis, 2-oxoglutarate => 2-oxoadipate (module M00433, complete in this genome)
(1) 2-Oxoglutarate + Acetyl-CoA => (R)-2-Hydroxybutane-1,2,4-tricarboxylate. Acetyl-CoA + H2O + 2-Oxoglutarate <=> (R)-2-Hydroxybutane-1,2,4-tricarboxylate + CoA (R00271, EC 2.3.3.14). Catalysed by homocitrate synthase: CTHT_0044760.
(2) (R)-2-Hydroxybutane-1,2,4-tricarboxylate => (Z)-But-1-ene-1,2,4-tricarboxylate. (R)-2-Hydroxybutane-1,2,4-tricarboxylate <=> (Z)-But-1-ene-1,2,4-tricarboxylate + H2O (R03444, EC 4.2.1.-). Catalysed by homoaconitase: CTHT_0062780.
(3) (Z)-But-1-ene-1,2,4-tricarboxylate => Homoisocitrate. Homoisocitrate <=> (Z)-But-1-ene-1,2,4-tricarboxylate + H2O (R04371, EC 4.2.1.36). Catalysed by homoaconitate hydratase: CTHT_0069590.
(4) Homoisocitrate => 2-Oxoadipate. Homoisocitrate + NAD+ <=> 2-Oxoadipate + CO2 + NADH + H+ (R01934, EC 1.1.1.87). Catalysed by homoisocitrate dehydrogenase: CTHT_0055150.

## Leucine biosynthesis, 2-oxoisovalerate => 2-oxoisocaproate (module M00432, partly present)
(1) 3-Methyl-2-oxobutanoic acid + Acetyl-CoA => alpha-Isopropylmalate. alpha-Isopropylmalate + CoA <=> Acetyl-CoA + 3-Methyl-2-oxobutanoic acid + H2O (R01213, EC 2.3.3.13). Catalysed by 2-isopropylmalate synthase: CTHT_0012270.
(2) alpha-Isopropylmalate => (2R,3S)-3-Isopropylmalate. alpha-Isopropylmalate <=> 2-Isopropylmaleate + H2O (R03968, EC 4.2.1.33). Catalysed by 3-isopropylmalate dehydratase: CTHT_0030240. Then: (2R,3S)-3-Isopropylmalate <=> 2-Isopropylmaleate + H2O (R04001, EC 4.2.1.33). Catalysed by 3-isopropylmalate dehydratase: CTHT_0030240.
(3) (2R,3S)-3-Isopropylmalate => 4-Methyl-2-oxopentanoate. Reaction R04426 then R01652. No gene is listed for this step.

## Further reactions
* L-Aspartate => 4-Phospho-L-aspartate. ATP + L-Aspartate <=> ADP + 4-Phospho-L-aspartate (R00480, EC 2.7.2.4). Catalysed by aspartate kinase: CTHT_0067780.
* 4-Phospho-L-aspartate => L-Aspartate 4-semialdehyde. L-Aspartate 4-semialdehyde + Orthophosphate + NADP+ <=> 4-Phospho-L-aspartate + NADPH + H+ (R02291, EC 1.2.1.11). Catalysed by aspartate-semialdehyde dehydrogenase: CTHT_0014710.
* 2-Oxoglutarate <=> L-Glutamate. L-Alanine + 2-Oxoglutarate <=> Pyruvate + L-Glutamate (R00258, EC 2.6.1.2). Catalysed by alanine transaminase: CTHT_0044020.
* Links 2-Oxoglutarate + L-Phenylalanine and L-Glutamate + Phenylpyruvate. L-Phenylalanine + 2-Oxoglutarate <=> Phenylpyruvate + L-Glutamate (R00694, EC 2.6.1.1, 2.6.1.5, 2.6.1.57). Catalysed by aromatic amino acid aminotransferase I / 2-aminoadipate transaminase: CTHT_0057710; aspartate aminotransferase, cytoplasmic: CTHT_0031520; aspartate aminotransferase, mitochondrial: CTHT_0000600.
* Links 2-Oxoglutarate + L-Tyrosine and L-Glutamate + 3-(4-Hydroxyphenyl)pyruvate. L-Tyrosine + 2-Oxoglutarate <=> 3-(4-Hydroxyphenyl)pyruvate + L-Glutamate (R00734, EC 2.6.1.1, 2.6.1.5, 2.6.1.57). Catalysed by aromatic amino acid aminotransferase I / 2-aminoadipate transaminase: CTHT_0057710; aspartate aminotransferase, cytoplasmic: CTHT_0031520; aspartate aminotransferase, mitochondrial: CTHT_0000600.
* 2-Oxoglutarate => Succinyl-CoA. 2-Oxoglutarate + CoA + NAD+ <=> Succinyl-CoA + CO2 + NADH + H+ (R08549, EC 1.2.1.105). Catalysed by 2-oxoglutarate dehydrogenase E1 component: CTHT_0001270; dihydrolipoyl dehydrogenase: CTHT_0048590; 2-oxoglutarate dehydrogenase E2 component (dihydrolipoamide succinyltransferase): CTHT_0048180.
* Homoisocitrate => Oxaloglutarate. Homoisocitrate + NAD+ <=> Oxaloglutarate + NADH + H+ (R04862, EC 1.1.1.87). Catalysed by homoisocitrate dehydrogenase: CTHT_0055150.
* Oxaloglutarate => 2-Oxoadipate. Oxaloglutarate <=> 2-Oxoadipate + CO2 (R01936, EC 1.1.1.87). Catalysed by homoisocitrate dehydrogenase: CTHT_0055150.
* 2-Oxoadipate => Glutaryl-CoA. 2-Oxoadipate + CoA + NAD+ <=> Glutaryl-CoA + CO2 + NADH + H+ (R01933, EC 1.2.1.-). Catalysed by dihydrolipoyl dehydrogenase: CTHT_0048590; 2-oxoglutarate dehydrogenase E2 component (dihydrolipoamide succinyltransferase): CTHT_0048180.
* 2-Oxoadipate <=> L-2-Aminoadipate. L-2-Aminoadipate + 2-Oxoglutarate <=> 2-Oxoadipate + L-Glutamate (R01939, EC 2.6.1.39). Catalysed by aromatic amino acid aminotransferase I / 2-aminoadipate transaminase: CTHT_0057710.
* Pyruvate => Acetyl-CoA. Pyruvate + CoA + NAD+ <=> Acetyl-CoA + CO2 + NADH + H+ (R00209, EC 1.2.1.104). Catalysed by pyruvate dehydrogenase E1 component subunit alpha: CTHT_0069820; pyruvate dehydrogenase E1 component subunit beta: CTHT_0006350; dihydrolipoyl dehydrogenase: CTHT_0048590; pyruvate dehydrogenase E2 component (dihydrolipoyllysine-residue acetyltransferase): CTHT_0032020.
* 3-Methyl-2-oxobutanoic acid => 2-Methylpropanoyl-CoA. 3-Methyl-2-oxobutanoic acid + CoA + NAD+ <=> 2-Methylpropanoyl-CoA + CO2 + NADH + H+ (R01210, EC 1.2.1.25). Catalysed by 2-oxoisovalerate dehydrogenase E1 component subunit alpha: CTHT_0043530; 2-oxoisovalerate dehydrogenase E1 component subunit beta: CTHT_0041430; dihydrolipoyl dehydrogenase: CTHT_0048590; 2-oxoisovalerate dehydrogenase E2 component (dihydrolipoyl transacylase): CTHT_0009610.
* 2-Oxobutanoate <=> (S)-2-Aminobutanoate. (S)-2-Aminobutanoate + 2-Oxoglutarate <=> 2-Oxobutanoate + L-Glutamate (R10991, EC 2.6.1.42). Catalysed by branched-chain amino acid aminotransferase: CTHT_0042870, CTHT_0055720, CTHT_0062930.
* (S)-3-Methyl-2-oxopentanoic acid => (S)-2-Methylbutanoyl-CoA. (S)-3-Methyl-2-oxopentanoic acid + CoA + NAD+ <=> (S)-2-Methylbutanoyl-CoA + CO2 + NADH + H+ (R03171, EC 1.2.1.25). Catalysed by 2-oxoisovalerate dehydrogenase E1 component subunit alpha: CTHT_0043530; 2-oxoisovalerate dehydrogenase E1 component subunit beta: CTHT_0041430; dihydrolipoyl dehydrogenase: CTHT_0048590; 2-oxoisovalerate dehydrogenase E2 component (dihydrolipoyl transacylase): CTHT_0009610.
* Oxaloacetate <=> L-Aspartate. L-Aspartate + 2-Oxoglutarate <=> Oxaloacetate + L-Glutamate (R00355, EC 2.6.1.1). Catalysed by aspartate aminotransferase, cytoplasmic: CTHT_0031520; aspartate aminotransferase, mitochondrial: CTHT_0000600.
* alpha-Isopropylmalate => (2R,3S)-3-Isopropylmalate. (2R,3S)-3-Isopropylmalate <=> alpha-Isopropylmalate (R10170, EC 4.2.1.33). Catalysed by 3-isopropylmalate dehydratase: CTHT_0030240.
* 4-Methyl-2-oxopentanoate <=> L-Leucine. L-Leucine + 2-Oxoglutarate <=> 4-Methyl-2-oxopentanoate + L-Glutamate (R01090, EC 2.6.1.42). Catalysed by branched-chain amino acid aminotransferase: CTHT_0042870, CTHT_0055720, CTHT_0062930.
* 4-Methyl-2-oxopentanoate => 3-Methylbutanoyl-CoA. 4-Methyl-2-oxopentanoate + CoA + NAD+ <=> 3-Methylbutanoyl-CoA + CO2 + NADH + H+ (R01651, EC 1.2.1.25). Catalysed by 2-oxoisovalerate dehydrogenase E1 component subunit alpha: CTHT_0043530; 2-oxoisovalerate dehydrogenase E1 component subunit beta: CTHT_0041430; dihydrolipoyl dehydrogenase: CTHT_0048590; 2-oxoisovalerate dehydrogenase E2 component (dihydrolipoyl transacylase): CTHT_0009610.
* L-Alanine <=> Pyruvate. L-Alanine + Glyoxylate <=> Pyruvate + Glycine (R00369, EC 2.6.1.44). Catalysed by alanine-glyoxylate transaminase / serine-glyoxylate transaminase / serine-pyruvate transaminase: CTHT_0002380.
* Links 2-Oxo-5-methylthiopentanoic acid and Homomethionine. 2-Oxo-5-methylthiopentanoic acid + L-Amino acid <=> Homomethionine + 2-Oxo acid (R08622, EC 2.6.1.-). Catalysed by branched-chain amino acid aminotransferase: CTHT_0042870, CTHT_0055720, CTHT_0062930.
* Links 2-Oxo-6-methylthiohexanoic acid and Dihomomethionine. 2-Oxo-6-methylthiohexanoic acid + L-Amino acid <=> Dihomomethionine + 2-Oxo acid (R08626, EC 2.6.1.-). Catalysed by branched-chain amino acid aminotransferase: CTHT_0042870, CTHT_0055720, CTHT_0062930.

## Modules complete in this genome
* Valine/isoleucine biosynthesis, pyruvate => valine / 2-oxobutanoate => isoleucine (M00019)
* Ornithine biosynthesis, glutamate => ornithine (M00028)
* Citrate cycle, first carbon oxidation, oxaloacetate => 2-oxoglutarate (M00010)
* Citrate cycle, second carbon oxidation, 2-oxoglutarate => oxaloacetate (M00011)
* Lysine biosynthesis, 2-oxoglutarate => 2-oxoadipate (M00433)
* Pyruvate oxidation, pyruvate => acetyl-CoA (M00307)
